# Cardiolipin Biosynthesis CL(a-13:0/a-17:0/i-17:0/a-21:0)[rac] (SMP0418918)

Organism: Mus musculus
Category: Metabolite Pathway / Metabolic

## Summary
Cardiolipin (CL) is an important component of the inner mitochondrial membrane where it constitutes about 20% of the total lipid composition. It is essential for the optimal function of numerous enzymes that are involved in mitochondrial energy metabolism (Wikipedia). Cardiolipin biosynthesis occurs mainly in the mitochondria, but there also exists an alternative synthesis route for CDP-diacylglycerol that takes place in the endoplasmic reticulum. This second route may supplement this pathway. All membrane-localized enzymes are coloured dark green in the image. First, dihydroxyacetone phosphate (or glycerone phosphate) from glycolysis is used by the cytosolic enzyme glycerol-3-phosphate dehydrogenase [NAD(+)] to synthesize sn-glycerol 3-phosphate. Second, the mitochondrial outer membrane enzyme glycerol-3-phosphate acyltransferase esterifies an acyl-group to the sn-1 position of sn-glycerol 3-phosphate to form 1-acyl-sn-glycerol 3-phosphate (lysophosphatidic acid or LPA). Third, the enzyme 1-acyl-sn-glycerol-3-phosphate acyltransferase converts LPA into phosphatidic acid (PA or 1,2-diacyl-sn-glycerol 3-phosphate) by esterifying an acyl-group to the sn-2 position of the glycerol backbone. PA is then transferred to the inner mitochondrial membrane to continue cardiolipin synthesis. Fourth, magnesium-dependent phosphatidate cytidylyltransferase catalyzes the conversion of PA into CDP-diacylglycerol. Fifth, CDP-diacylglycerol--glycerol-3-phosphate 3-phosphatidyltransferase synthesizes phosphatidylglycerophosphate (PGP). Sixth, phosphatidylglycerophosphatase and protein-tyrosine phosphatase dephosphorylates PGP to form phosphatidylglycerol (PG). Last, cardiolipin synthase catalyzes the synthesis of cardiolipin by transferring a phosphatidyl group from a second CDP-diacylglycerol to PG. It requires a divalent metal cation cofactor.

## References
PMID 3027100, PMID 3755721, PMID 3015943, PMID 1721057, PMID 16682971, PMID 16141072